Pentose phosphate pathway in Lysinibacillus sphaericus C3 41
Subsystem of AGORA2 Lysinibacillus sphaericus C3 41, a genome-scale metabolic model of Lysinibacillus sphaericus C3 41, version 2.01. It holds 20 reactions and 21 genes.
Reactions are grouped by the subsystem they have in other AGORA2 strains.

- FAD + D-gluconate → 2-Dehydro-D-gluconate + FADH2 in the cytoplasm. gluconate 2-dehydrogenase (acceptor) (EC 1.1.99.3), encoded by g.1506.peg.4571.
- ATP + 2-deoxy-D-ribose → 2-deoxy-D-ribose 5-phosphate(2-) + ADP + H+ in the cytoplasm. Deoxyribokinase (EC 2.7.1.15), encoded by g.1506.peg.2228.
- 2-deoxy-D-ribose 5-phosphate(2-) ⇌ Acetaldehyde + Glyceraldehyde 3-phosphate in the cytoplasm. 2-Deoxy-D-ribose-5-phosphate acetaldehyde-lyase (EC 4.1.2.4), encoded by g.1506.peg.4765 or g.1506.peg.3748.
- Glyceraldehyde 3-phosphate + Sedoheptulose 7-phosphate ⇌ D-Erythrose 4-phosphate + D-Fructose 6-phosphate in the cytoplasm. Transaldolase (EC 2.2.1.2), encoded by 444177.5.peg.1107.
- Sedoheptulose 1,7-bisphosphate ⇌ Dihydroxyacetone phosphate + D-Erythrose 4-phosphate in the cytoplasm. Sedoheptulose 1,7-bisphosphate D-glyceraldehyde-3-phosphate-lyase (EC 4.1.2.13), encoded by g.1506.peg.150.
- D-Erythrose 4-phosphate + D-xylulose 5-phosphate(2-) ⇌ D-Fructose 6-phosphate + Glyceraldehyde 3-phosphate in the cytoplasm. Transketolase (EC 2.2.1.1), encoded by 444177.5.peg.1806.
- alpha-D-Ribose 5-phosphate + D-xylulose 5-phosphate(2-) ⇌ Glyceraldehyde 3-phosphate + Sedoheptulose 7-phosphate in the cytoplasm. Transketolase (EC 2.2.1.1), encoded by 444177.5.peg.1806.
- ATP + Sedoheptulose 7-phosphate → ADP + H+ + Sedoheptulose 1,7-bisphosphate in the cytoplasm. ATPSedoheptulose 7-phosphate 1-phosphotransferase (EC 2.7.1.11), encoded by g.1506.peg.3600 or g.1506.peg.3126 or g.1506.peg.3736 or g.1506.peg.1024.
- 2-Deoxy-D-ribose 1-phosphate ⇌ 2-deoxy-D-ribose 5-phosphate(2-) in the cytoplasm. 2-Deoxy-D-Ribose 1-Phosphate 1, 5-Phosphomutase Ec:5.4.2.7, encoded by g.1506.peg.909 or g.1506.peg.2419.
- ATP + D-gluconate → 6-Phospho-D-gluconate + ADP + H+ in the cytoplasm. gluconokinase (EC 2.7.1.12), encoded by g.1506.peg.4439 or g.1506.peg.4439.
- 6-Phospho-D-gluconate + NADP+ → CO2 + NADPH + D-ribulose 5-phosphate(2-) in the cytoplasm. Phosphogluconate Dehydrogenase (EC 1.1.1.351, 1.1.1.44), encoded by 444177.5.peg.4796.
- D-ribulose 5-phosphate(2-) ⇌ D-xylulose 5-phosphate(2-) in the cytoplasm. Ribulose 5-Phosphate 3-Epimerase (EC 5.1.3.1), encoded by g.1506.peg.770.
- alpha-D-Ribose 5-phosphate ⇌ D-ribulose 5-phosphate(2-) in the cytoplasm. Ribose-5-Phosphate Isomerase (EC 5.3.1.6), encoded by 444177.5.peg.1126.
- 6-Phospho-D-gluconate + NAD+ → CO2 + NADH + D-ribulose 5-phosphate(2-) in the cytoplasm. phosphogluconate dehydrogenase, NAD-dependent, encoded by g.1506.peg.4045.
- beta D-glucose + NAD+ ⇌ Gluconolactone + H+ + NADH in the cytoplasm. beta-D-Glucose:NAD+ 1-oxoreductase (EC 1.1.1.47), encoded by g.1506.peg.688 or g.1506.peg.688.
- beta D-glucose + NADP+ ⇌ Gluconolactone + H+ + NADPH in the cytoplasm. beta-D-Glucose:NADP+ 1-oxoreductase (EC 1.1.1.47), encoded by g.1506.peg.688 or g.1506.peg.688.
- alpha-D-Ribose 1-phosphate ⇌ alpha-D-Ribose 5-phosphate in the cytoplasm. Phosphopentomutase (EC 5.4.2.-, 5.4.2.2, 5.4.2.7), encoded by g.1506.peg.909 or g.1506.peg.2419.
- ATP + alpha-D-Ribose 5-phosphate ⇌ AMP + H+ + 5-Phospho-alpha-D-ribose 1-diphosphate in the cytoplasm. Phosphoribosylpyrophosphate Synthetase (EC 2.7.6.1), encoded by g.1506.peg.1502.
- ATP + D-ribose → ADP + H+ + alpha-D-Ribose 5-phosphate in the cytoplasm. Ribokinase (EC 2.7.1.15), encoded by g.1506.peg.2228.
- ATP + D-ribulose → ADP + H+ + D-ribulose 5-phosphate(2-) in the cytoplasm. D-Ribulokinase (EC 2.7.1.47), encoded by g.1506.peg.3044.